Pyrimidine metabolism in Xanthomonas axonopodis pv. citri (strain 306)
Subsystem of Path2Models BMID000000141738, a genome-scale metabolic model of Xanthomonas axonopodis pv. citri (strain 306). It holds 65 reactions and 71 genes.
The model assigns no subsystems; reactions are grouped by the KEGG pathway of their KEGG reaction, so a group may be only a fragment of its pathway. Arrows are two-way because the pipeline did not curate directions.

- UDP + ADP <-> ATP + UMP(2-) in the intracellular. ATP:UMP phosphotransferase (EC 2.7.4.14, 2.7.4.22, 2.7.4.25, 2.7.4.4), encoded by XAC1419 or XAC2299 or MetaCyc_GH55_1419_MONOMER or MetaCyc_GH55_2299_MONOMER.
- uracil + 5-phosphoribosyl diphosphate <-> diphosphate(3-) + UMP(2-) in the intracellular. UMP:diphosphate phospho-alpha-D-ribosyltransferase (EC 2.4.2.9), encoded by XAC2521 or MetaCyc_GH55_2521_MONOMER.
- orotate + 5-phosphoribosyl diphosphate <-> diphosphate(3-) + orotidine 5'-phosphate(3-) in the intracellular. Orotidine-5'-phosphate:diphosphate phospho-alpha-D-ribosyl-transferase (EC 2.4.2.10), encoded by XAC3903 or MetaCyc_GH55_3903_MONOMER.
- H(+) + orotidine 5'-phosphate(3-) <-> CO(2) + UMP(2-) in the intracellular. orotidine-5'-phosphate carboxy-lyase (UMP-forming) (EC 4.1.1.23), encoded by XAC4276 or MetaCyc_GH55_4276_MONOMER.
- 2 H(+) + H2O + N-carbamoyl-beta-alaninate <-> CO(2) + beta-alanine zwitterion + NH4(+) in the intracellular. N-Carbamoyl-beta-alanine amidohydrolase (EC 3.5.1.6), encoded by MetaCyc_GH55_2303_MONOMER.
- H(+) + H2O + CTP(3-) <-> UTP (3-) + NH4(+) in the intracellular. CTP aminohydrolase (EC 3.5.4.13), encoded by XAC2740.
- 2 H(+) + CTP(3-) + ADP + phosphate <-> UTP (3-) + NH4(+) + ATP in the intracellular. UTP:ammonia ligase (ADP-forming) (EC 6.3.4.2), encoded by XAC1716.
- H(+) + H2O + cytosine <-> NH4(+) + uracil in the intracellular. Cytosine aminohydrolase (EC 3.5.4.1), encoded by XAC0639 or MetaCyc_GH55_639_MONOMER.
- H(+) + H2O + dCTP(3-) <-> NH4(+) + dUTP(3-) in the intracellular. dCTP aminohydrolase (EC 3.5.4.13, 3.5.4.14), encoded by XAC2740 or MetaCyc_GH55_2740_MONOMER.
- H2O + dUTP(3-) <-> H(+) + diphosphate(3-) + dUMP in the intracellular. dUTP nucleotidohydrolase (EC 3.6.1.19, 3.6.1.23), encoded by XAC3913 or XAC3399 or MetaCyc_GH55_3913_MONOMER.
- dUDP + ADP <-> dUMP + ATP in the intracellular. ATP:dUMP phosphotransferase (EC 2.7.4.14, 2.7.4.22, 2.7.4.25, 2.7.4.4, 2.7.4.9, 2.7.4.-), encoded by XAC4014.
- H(+) + dUMP + ADP <-> ATP + 2'-deoxyuridine in the intracellular. ATP:deoxyuridine 5'-phosphotransferase (EC 2.7.1.21, 2.7.1.76), encoded by XAC4282 or MetaCyc_GH55_4282_MONOMER.
- 2'-deoxyuridine + phosphate <-> uracil + 2-deoxy-alpha-D-ribose 1-phosphate(2-) in the intracellular. deoxyuridine:orthophosphate 2-deoxy-D-ribosyltransferase (EC 2.4.2.1, 2.4.2.2, 2.4.2.23, 2.4.2.4), no gene assigned.
- thymidine + phosphate <-> thymine + 2-deoxy-alpha-D-ribose 1-phosphate(2-) in the intracellular. thymidine:phosphate deoxy-alpha-D-ribosyltransferase (EC 2.4.2.2, 2.4.2.4), no gene assigned.
- H(+) + H2O + 5-methylcytosine <-> NH4(+) + thymine in the intracellular. 5-Methylcytosine aminohydrolase (EC 3.5.4.1), encoded by XAC0639.
- H(+) + H2O + 2'-deoxycytidine <-> NH4(+) + 2'-deoxyuridine in the intracellular. Deoxycytidine aminohydrolase (EC 3.5.4.14, 3.5.4.5), no gene assigned.
- H(+) + H2O + cytidine <-> NH4(+) + uridine in the intracellular. Cytidine aminohydrolase (EC 3.5.4.5), no gene assigned.
- H2O + UMP(2-) <-> uridine + phosphate in the intracellular. Uridine 5'-monophosphate phosphohydrolase (EC 3.1.3.1, 3.1.3.2, 3.1.3.25, 3.1.3.31, 3.1.3.5, 3.1.4.16), encoded by XAC1596 or XAC1725.
- H(+) + uridine + GTP <-> H(+) + GDP(2-) + UMP(2-) in the intracellular. GTP:uridine 5'-phosphotransferase (EC 2.7.1.48), no gene assigned.
- H(+) + cytidine + GTP <-> H(+) + GDP(2-) + CMP in the intracellular. GTP:cytidine 5'-phosphotransferase (EC 2.7.1.-, 2.7.1.48), no gene assigned.
- H2O + UDP-D-glucose(2-) <-> 2 H(+) + UMP(2-) + alpha-D-glucose 1-phosphate(2-) in the intracellular. UDP-glucose glucophosphohydrolase (EC 3.6.1.45, 3.6.1.8, 3.6.1.9), encoded by XAC3065.
- H(+) + diphosphate(3-) + UMP(2-) <-> UTP (3-) + H2O in the intracellular. Uridine triphosphate pyrophosphohydrolase (EC 3.1.3.31, 3.1.4.1, 3.6.1.19, 3.6.1.23, 3.6.1.8, 3.6.1.9), encoded by XAC3065 or XAC3399.
- diphosphate(3-) + A 3'-phosphopolynucleotide <-> UTP (3-) + A 3'-phosphopolynucleotide in the intracellular. UTP:RNA uridylyltransferase (EC 2.7.7.48, 2.7.7.52, 2.7.7.6), encoded by XAC0965 or XAC0966 or XAC0996 or XAC3394.
- UDP + A 3'-phosphopolynucleotide <-> A 3'-phosphopolynucleotide + phosphate in the intracellular. polyribonucleotide:phosphate uridylyltransferase (EC 2.7.7.8), encoded by XAC2683.
- A 3'-phosphopolynucleotide + CTP(3-) <-> diphosphate(3-) + A 3'-phosphopolynucleotide in the intracellular. CTP:RNA cytidylyltransferase (DNA-directed) (EC 2.7.7.48, 2.7.7.6), encoded by XAC0965 or XAC0966 or XAC0996 or XAC3394.
- CDP + A 3'-phosphopolynucleotide <-> A 3'-phosphopolynucleotide + phosphate in the intracellular. polyribonucleotide:phosphate cytidylyltransferase (EC 2.7.7.8), encoded by XAC2683.
- diphosphate(3-) + DNA <-> dCTP(3-) + DNA in the intracellular. Deoxycytidine triphosphate:DNA deoxynucleotidyltransferase (DNA-directed) (EC 2.7.7.7), encoded by XAC0002 or XAC1090 or XAC1109 or XAC1132 or XAC1406 or XAC2779 or XAC3558 or XAC4110.
- H(+) + ATP + dCDP <-> dCTP(3-) + ADP in the intracellular. ATP:dCDP phosphotransferase (EC 2.7.4.6), encoded by XAC2015 or MetaCyc_GH55_2015_MONOMER.
- diphosphate(3-) + DNA <-> dTTP(3-) + DNA in the intracellular. deoxythymidine triphosphate:DNA deoxynucleotidyltransferase (DNA-directed) (EC 2.7.7.7), encoded by XAC0002 or XAC1090 or XAC1109 or XAC1132 or XAC1406 or XAC2779 or XAC3558 or XAC4110.
- H(+) + dTDP + ATP <-> dTTP(3-) + ADP in the intracellular. ATP:dTDP phosphotransferase (EC 2.7.4.6), encoded by XAC2015 or MetaCyc_GH55_2015_MONOMER.
- H2O + CTP(3-) <-> H(+) + diphosphate(3-) + CMP in the intracellular. CTP diphosphohydrolase (diphosphate-forming) (EC 3.6.1.-, 3.6.1.19, 3.6.1.8), encoded by XAC3065.
- H(+) + UDP + ATP <-> UTP (3-) + ADP in the intracellular. ATP:UDP phosphotransferase (EC 2.7.4.6), encoded by XAC2015.
- 2 H(+) + CTP(3-) + ADP + L-glutamate + phosphate <-> UTP (3-) + H2O + ATP + L-glutamine zwitterion in the intracellular. UTP:L-glutamine amido-ligase (ADP-forming) (EC 6.3.4.2), encoded by XAC1716 or MetaCyc_GH55_1716_MONOMER.
- H2O + 2 ATP + L-glutamine zwitterion + bicarbonate <-> 2 H(+) + carbamoyl phosphate(2-) + 2 ADP + L-glutamate + phosphate in the intracellular. hydrogen-carbonate:L-glutamine amido-ligase (ADP-forming, carbamate-phosphorylating) (EC 6.3.5.5), encoded by XAC1861 or XAC1862 or MetaCyc_GH55_1861_MONOMER or MetaCyc_GH55_1862_MONOMER.
- H(+) + N-carbamoyl-L-aspartate(2-) + phosphate <-> carbamoyl phosphate(2-) + L-aspartate(1-) in the intracellular. carbamoyl-phosphate:L-aspartate carbamoyltransferase (EC 2.1.3.2), encoded by XAC2916 or MetaCyc_GH55_2916_MONOMER.
- H(+) + H(+) + UDP + phosphate <-> UTP (3-) + H2O in the intracellular. UTP phosphohydrolase (EC 3.1.3.31, 3.1.3.8, 3.6.1.15, 3.6.1.28, 3.6.1.3, 3.6.1.39, 3.6.1.5, 3.6.1.6, 3.6.1.9, 3.6.3.44, 3.6.4.1, 3.6.4.12, 3.6.4.13, 3.6.4.2, 3.6.4.8, 3.6.4.9), no gene assigned.
- UDP + H2O <-> H(+) + UMP(2-) + phosphate in the intracellular. UDP phosphohydrolase (EC 3.1.3.31, 3.6.1.15, 3.6.1.22, 3.6.1.42, 3.6.1.5, 3.6.1.6, 3.6.1.9, 3.6.4.9), no gene assigned.
- H(+) + ADP + UMP(2-) <-> uridine + ATP in the intracellular. ATP:uridine 5'-phosphotransferase (EC 2.7.1.48), no gene assigned.
- uridine + phosphate <-> uracil + alpha-D-ribose 1-phosphate(2-) in the intracellular. Uridine:phosphate alpha-D-ribosyltransferase (EC 2.4.2.2, 2.4.2.3), no gene assigned.
- H2O + pseudouridine 5'-phosphate(2-) <-> uracil + D-ribose 5-phosphate in the intracellular. uracil hydro-lyase (adding D-ribose 5-phosphate;pseudouridine-5'-phosphate-forming) (EC 3.2.-.-, 4.2.1.70), encoded by MetaCyc_GH55_244_MONOMER or MetaCyc_GH55_290_MONOMER or MetaCyc_GH55_1014_MONOMER or MetaCyc_GH55_2112_MONOMER or MetaCyc_GH55_2318_MONOMER or MetaCyc_GH55_2811_MONOMER or MetaCyc_GH55_3129_MONOMER or MetaCyc_GH55_4320_MONOMER.
- H(+) + uracil + NADPH <-> NADP(+) + 5,6-dihydrouracil in the intracellular. 5,6-Dihydrouracil:NADP+ oxidoreductase (EC 1.3.1.1, 1.3.1.2), no gene assigned.
- H2O + 5,6-dihydrouracil <-> H(+) + N-carbamoyl-beta-alaninate in the intracellular. 5,6-Dihydrouracil amidohydrolase (EC 3.5.2.2), no gene assigned.
- H(+) + thioredoxin disulfide + NADPH <-> thioredoxin + NADP(+) in the intracellular. NADPH:oxidized-thioredoxin oxidoreductase (EC 1.6.4.5, 1.8.1.9), encoded by XAC1182 or XAC2005 or MetaCyc_GH55_1182_MONOMER or MetaCyc_GH55_2005_MONOMER.
- H(+) + 3-oxopropanoate + NADPH <-> NADP(+) + 3-hydroxypropanoate in the intracellular. 3-hydroxypropionate:NADP+ oxidoreductase (EC 1.1.1.-, 1.1.1.298), encoded by XAC0554.
- thioredoxin + UDP <-> thioredoxin disulfide + H2O + dUDP in the intracellular. 2'-Deoxyuridine 5'-diphosphate:oxidized-thioredoxin 2'-oxidoreductase (EC 1.17.4.1), encoded by XAC4074 or XAC4075 or MetaCyc_GH55_4074_MONOMER or MetaCyc_GH55_4075_MONOMER.
- H(+) + ATP + dUDP <-> dUTP(3-) + ADP in the intracellular. ATP:dUDP phosphotransferase (EC 2.7.4.6), encoded by XAC2015 or MetaCyc_GH55_2015_MONOMER.
- thioredoxin + CDP <-> thioredoxin disulfide + H2O + dCDP in the intracellular. 2'-Deoxycytidine diphosphate:oxidized-thioredoxin 2'-oxidoreductase (EC 1.17.4.1), encoded by XAC4074 or XAC4075.
- dCDP + ADP <-> dCMP(2-) + ATP in the intracellular. ATP:dCMP phosphotransferase (EC 2.7.4.14, 2.7.4.25, 2.7.4.-), encoded by XAC2299 or MetaCyc_GH55_2299_MONOMER.
- H2O + dCMP(2-) <-> 2'-deoxycytidine + phosphate in the intracellular. 2'-Deoxycytidine 5'-monophosphate phosphohydrolase (EC 3.1.3.-, 3.1.3.5), encoded by XAC1596 or XAC1725.
- H2O + dCDP <-> H(+) + dCMP(2-) + phosphate in the intracellular. dCDP nucleotidohydrolase (EC 3.6.1.12, 3.6.1.15, 3.6.1.19, 3.6.1.6, 3.6.1.9), encoded by XAC2299.
- (6R)-5,10-methylenetetrahydrofolate + dUMP <-> dTMP + dihydrofolate(2-) in the intracellular. 5,10-Methylenetetrahydrofolate:dUMP C-methyltransferase (EC 2.1.1.45), encoded by XAC0842 or MetaCyc_GH55_842_MONOMER.
- dTDP + ADP <-> dTMP + ATP in the intracellular. ATP:dTMP phosphotransferase (EC 2.7.4.12, 2.7.4.9), encoded by XAC4014 or MetaCyc_GH55_4014_MONOMER.
- H2O + dTMP <-> thymidine + phosphate in the intracellular. Thymidylate 5'-phosphohydrolase (EC 3.1.3.35, 3.1.3.5), encoded by XAC1596 or XAC1725.
- H(+) + dTMP + ADP <-> ATP + thymidine in the intracellular. ATP:thymidine 5'-phosphotransferase (EC 2.7.1.21), encoded by XAC4282 or MetaCyc_GH55_4282_MONOMER.
- orotate + succinate(2-) <-> (S)-dihydroorotate + fumarate(2-) in the intracellular. (S)-dihydroorotate:fumarate oxidoreductase (EC 1.3.98.1), encoded by XAC1805 or MetaCyc_GH55_1805_MONOMER.
- H2O + (S)-dihydroorotate <-> H(+) + N-carbamoyl-L-aspartate(2-) in the intracellular. (S)-dihydroorotate amidohydrolase (EC 3.5.2.3), encoded by XAC2360 or MetaCyc_GH55_2360_MONOMER.
- orotate + a quinol <-> a quinone + (S)-dihydroorotate in the intracellular. (S)-dihydroorotate:quinone oxidoreductase (EC 1.3.5.2), encoded by XAC1805.
- H(+) + NADH(2-) + orotate <-> (S)-dihydroorotate + NAD(+) in the intracellular. (S)-dihydroorotate:NAD+ oxidoreductase (EC 1.3.1.14, 1.3.3.2, 1.3.99.11), encoded by XAC1805 or MetaCyc_GH55_1805_MONOMER.
- H2O + CMP <-> cytidine + phosphate in the intracellular. Cytidine-5'-monophosphate phosphohydrolase (EC 3.1.3.1, 3.1.3.2, 3.1.3.5), encoded by XAC1596 or XAC1725.
- H(+) + CMP + ADP <-> ATP + cytidine in the intracellular. ATP:cytidine 5'-phosphotransferase (EC 2.7.1.-, 2.7.1.48, 2.7.1.76), no gene assigned.
- H(+) + pseudouridine 5'-phosphate(2-) + ADP <-> ATP + pseudouridine in the intracellular. ATP:pseudouridine 5'-phosphotransferase (EC 2.7.1.83), no gene assigned.
- H(+) + CDP + ATP <-> CTP(3-) + ADP in the intracellular. ATP:CDP phosphotransferase (EC 2.7.4.3, 2.7.4.6), encoded by XAC2015 or MetaCyc_GH55_2015_MONOMER.
- H2O + CTP(3-) <-> H(+) + CDP + phosphate in the intracellular. CTP phosphohydrolase (EC 3.1.3.2, 3.1.3.8, 3.1.4.16, 3.1.4.37, 3.6.1.15, 3.6.1.28, 3.6.1.3, 3.6.1.5, 3.6.1.6, 3.6.1.9, 3.6.3.44, 3.6.4.1, 3.6.4.12, 3.6.4.13, 3.6.4.2, 3.6.4.8, 3.6.4.9), no gene assigned.
- CDP + ADP <-> ATP + CMP in the intracellular. ATP:CMP phosphotransferase (EC 2.7.4.14, 2.7.4.25, 2.7.4.3), encoded by XAC2299 or MetaCyc_GH55_2299_MONOMER.
- H2O + CDP <-> H(+) + CMP + phosphate in the intracellular. CDP phosphohydrolase (EC 3.1.3.2, 3.1.3.31, 3.1.4.16, 3.1.4.37, 3.6.1.15, 3.6.1.5, 3.6.1.6, 3.6.1.9, 3.6.4.9), no gene assigned.

Genes: XAC4074, XAC4075, MetaCyc_GH55_4074_MONOMER, MetaCyc_GH55_4075_MONOMER, XAC1419, XAC2299, MetaCyc_GH55_1419_MONOMER, MetaCyc_GH55_2299_MONOMER, XAC1861, XAC1862, MetaCyc_GH55_1861_MONOMER, MetaCyc_GH55_1862_MONOMER, XAC2916, MetaCyc_GH55_2916_MONOMER, XAC2360, MetaCyc_GH55_2360_MONOMER, XAC1805, MetaCyc_GH55_1805_MONOMER, XAC3903, MetaCyc_GH55_3903_MONOMER, XAC2683, XAC0965, XAC0966, XAC0996, XAC3394, XAC2015, XAC2740, XAC1716, MetaCyc_GH55_1716_MONOMER, XAC2521, MetaCyc_GH55_2521_MONOMER, XAC1596, XAC1725, MetaCyc_GH55_2015_MONOMER, XAC0639, MetaCyc_GH55_639_MONOMER, XAC1182, XAC2005, MetaCyc_GH55_1182_MONOMER, MetaCyc_GH55_2005_MONOMER, MetaCyc_GH55_2740_MONOMER, XAC0002, XAC1090, XAC1109, XAC1132, XAC1406, XAC2779, XAC3558, XAC4110, XAC3913, XAC3399, MetaCyc_GH55_3913_MONOMER, XAC4014, XAC4282, MetaCyc_GH55_4282_MONOMER, XAC0842, MetaCyc_GH55_842_MONOMER, MetaCyc_GH55_4014_MONOMER, XAC4276, MetaCyc_GH55_4276_MONOMER, XAC3065, XAC0554, MetaCyc_GH55_244_MONOMER, MetaCyc_GH55_290_MONOMER, MetaCyc_GH55_1014_MONOMER, MetaCyc_GH55_2112_MONOMER, MetaCyc_GH55_2318_MONOMER, MetaCyc_GH55_2811_MONOMER, MetaCyc_GH55_3129_MONOMER, MetaCyc_GH55_4320_MONOMER, MetaCyc_GH55_2303_MONOMER